Nitrogen metabolism in [Clostridium] asparagiforme DSM 15981
Subsystem of Clostridium asparagiforme DSM 15981 (cgj-tang/MAMBO_MCMC_run), a genome-scale metabolic model of [Clostridium] asparagiforme DSM 15981. It holds 6 reactions and 10 genes.
The model file names no subsystems; reactions are grouped by the subsystem or pathway that their identifiers have in BiGG, VMH, KEGG or MetaCyc, so a group may be only a fragment of its pathway.

1. allantoinase (ALLTN), EC 3.5.2.5
   Allantoin + H2O => allantoate + H+  (cytosol)
   Genes: 0000000.0.peg.5284 or 0000000.0.peg.554

2. carbamate hydro-lyase (CBMTHL2), EC 4.2.1.104
   Carbamate + 2 H+ <=> CO2 + Ammonium  (cytosol)

3. carboxylic acid dissociation (H2CO3D), EC 4.2.1.1
   CO2 + H2O <=> H+ + Bicarbonate  (cytosol)

4. nitrate reductase NADH (NTRARx), EC 1.7.1.1
   H+ + NADH + Nitrate => H2O + NAD+ + Nitrite  (cytosol)

5. Nitrite reductase (NADP) (NTRIR2y), EC 1.7.1.4
   5 H+ + 3 NADPH + Nitrite => 2 H2O + 3 NADP+ + Ammonium  (cytosol)
   Genes: 0000000.0.peg.3210 or 0000000.0.peg.4018 or (0000000.0.peg.4111 and 0000000.0.peg.4112) or 0000000.0.peg.4517 or (0000000.0.peg.4953 and 0000000.0.peg.4963) or 0000000.0.peg.984

6. nitrate reductase NADPH (NTRARy), EC 1.7.1.3
   H+ + NADPH + Nitrate => H2O + NADP+ + Nitrite  (cytosol)